Path2Models BMID000000142057: Cyanoamino acid metabolism
Organism: Propionibacterium acnes 6609
3 reactions and 3 genes.
The model assigns no subsystems; reactions are grouped by the KEGG pathway of their KEGG reaction, so a group may be only a fragment of its pathway. Arrows are two-way because the pipeline did not curate directions.

reaction | equation | compartment | EC | gene rule | PMID
MNXR2619_i: 5,10-Methylenetetrahydrofolate:glycine hydroxymethyltransferase | (6R)-5,10-methylenetetrahydrofolate + H2O + glycine <=> L-serine + (6S)-5,6,7,8-tetrahydrofolate | intracellular | 2.1.2.1 | TIB1ST10_01890 or TIB1ST10_03850 | -
MNXR842_i: L-Asparagine amidohydrolase | NH4(+) + L-aspartate(1-) <=> L-asparagine zwitterion + H2O | intracellular | 3.5.1.1, 3.5.1.38, 3.5.5.4 | TIB1ST10_01880 | -
MNXR844_i: L-aspartate:ammonia ligase (AMP-forming) | H(+) + diphosphate(3-) + AMP + L-asparagine zwitterion <=> NH4(+) + ATP + L-aspartate(1-) | intracellular | 6.3.1.1, 6.3.5.4 | TIB1ST10_01880 | -

Genes: TIB1ST10_01880, TIB1ST10_01890, TIB1ST10_03850